Glycerophospholipid Metabolism in Escherichia coli (part 2 of 2)
Subsystem of Escherichia coli (SysBioChalmers/MESBcourse), a genome-scale metabolic model of Escherichia coli. It holds 246 reactions and 24 genes.

125. 2-acyl-glycerophospho-glycerol acyltransferase (n-C18:1) (2AGPGAT181)
   2-Acyl-sn-glycero-3-phosphoglycerol (n-C18:1) + ATP + octadecenoate (n-C18:1) -> AMP + Phosphatidylglycerol (dioctadec-11-enoyl, n-C18:1) + Diphosphate  (cytoplasm)
   Genes: ECD_02684

126. aldose reductase (acetol) (ALR4x)
   Acetol + H+ + NADH -> (R)-Propane-1,2-diol + NAD+  (cytoplasm)
   Genes: ECD_03831

127. Glycerophosphodiester phosphodiesterase (Glycerophosphocholine) (GPDDA1), EC 3.1.4.2, 3.1.4.46
   sn-Glycero-3-phosphocholine + H2O -> Choline + Glycerol 3-phosphate + H+  (cytoplasm)
   Genes: ECD_03298

128. Glycerophosphodiester phosphodiesterase (Glycerophosphocholine) (GPDDA1pp), EC 3.1.4.2, 3.1.4.46
   sn-Glycero-3-phosphocholine + H2O -> Choline + Glycerol 3-phosphate + H+  (periplasm)
   Genes: ECD_02165

129. Glycerophosphodiester phosphodiesterase (Glycerophosphoserine) (GPDDA3), EC 3.1.4.46
   Glycerophosphoserine + H2O -> Glycerol 3-phosphate + H+ + L-Serine  (cytoplasm)
   Genes: ECD_03298

130. Glycerophosphodiester phosphodiesterase (Glycerophosphoserine) (GPDDA3pp), EC 3.1.4.46
   Glycerophosphoserine + H2O -> Glycerol 3-phosphate + H+ + L-Serine  (periplasm)
   Genes: ECD_02165

131. Glycerophosphodiester phosphodiesterase (Glycerophosphoinositol) (GPDDA5), EC 3.1.4.44
   sn-Glycero-3-phospho-1-inositol + H2O -> Glycerol 3-phosphate + H+ + myo-Inositol  (cytoplasm)
   Genes: ECD_03298

132. Glycerophosphodiester phosphodiesterase (Glycerophosphoinositol) (GPDDA5pp), EC 3.1.4.44
   sn-Glycero-3-phospho-1-inositol + H2O -> Glycerol 3-phosphate + H+ + myo-Inositol  (periplasm)
   Genes: ECD_02165

133. Lysophospholipase L2 (2-acylglycerophosphotidate, n-C12:0) (LPLIPAL2A120), EC 3.1.1.5
   2-dodecanoyl-sn-glycerol 3-phosphate + H2O -> Dodecanoate (n-C12:0) + Glycerol 3-phosphate + 2 H+  (cytoplasm)
   Genes: ECD_03704

134. Lysophospholipase L2 (2-acylglycerophosphotidate, n-C14:0) (LPLIPAL2A140), EC 3.1.1.5
   2-tetradecanoyl-sn-glycerol 3-phosphate + H2O -> Glycerol 3-phosphate + 2 H+ + tetradecanoate (n-C14:0)  (cytoplasm)
   Genes: ECD_03704

135. Lysophospholipase L2 (2-acylglycerophosphotidate, n-C14:1) (LPLIPAL2A141), EC 3.1.1.5
   2-tetradec-7-enoyl-sn-glycerol 3-phosphate + H2O -> Glycerol 3-phosphate + 2 H+ + tetradecenoate (n-C14:1)  (cytoplasm)
   Genes: ECD_03704

136. Lysophospholipase L2 (2-acylglycerophosphotidate, n-C16:0) (LPLIPAL2A160), EC 3.1.1.5
   2-hexadecanoyl-sn-glycerol 3-phosphate + H2O -> Glycerol 3-phosphate + 2 H+ + Hexadecanoate (n-C16:0)  (cytoplasm)
   Genes: ECD_03704

137. Lysophospholipase L2 (2-acylglycerophosphotidate, n-C16:1) (LPLIPAL2A161)
   2-hexadec-9-enoyl-sn-glycerol 3-phosphate + H2O -> Glycerol 3-phosphate + 2 H+ + Hexadecenoate (n-C16:1)  (cytoplasm)
   Genes: ECD_03704

138. Lysophospholipase L2 (2-acylglycerophosphotidate, n-C18:0) (LPLIPAL2A180), EC 3.1.1.5
   2-octadecanoyl-sn-glycerol 3-phosphate + H2O -> Glycerol 3-phosphate + 2 H+ + octadecanoate (n-C18:0)  (cytoplasm)
   Genes: ECD_03704

139. Lysophospholipase L2 (2-acylglycerophosphotidate, n-C18:1) (LPLIPAL2A181)
   2-octadec-11-enoyl-sn-glycerol 3-phosphate + H2O -> Glycerol 3-phosphate + 2 H+ + octadecenoate (n-C18:1)  (cytoplasm)
   Genes: ECD_03704

140. Lysophospholipase L2 (2-acylglycerophosphoethanolamine, n-C12:0) (LPLIPAL2E120)
   2-Acyl-sn-glycero-3-phosphoethanolamine (n-C12:0) + H2O -> Dodecanoate (n-C12:0) + sn-Glycero-3-phosphoethanolamine + H+  (cytoplasm)
   Genes: ECD_03704

141. Lysophospholipase L2 (2-acylglycerophosphoethanolamine, n-C14:0) (LPLIPAL2E140)
   2-Acyl-sn-glycero-3-phosphoethanolamine (n-C14:0) + H2O -> sn-Glycero-3-phosphoethanolamine + H+ + tetradecanoate (n-C14:0)  (cytoplasm)
   Genes: ECD_03704

142. Lysophospholipase L2 (2-acylglycerophosphoethanolamine, n-C14:1) (LPLIPAL2E141)
   2-Acyl-sn-glycero-3-phosphoethanolamine (n-C14:1) + H2O -> sn-Glycero-3-phosphoethanolamine + H+ + tetradecenoate (n-C14:1)  (cytoplasm)
   Genes: ECD_03704

143. Lysophospholipase L2 (2-acylglycerophosphoethanolamine, n-C16:0) (LPLIPAL2E160), EC 3.1.1.5
   2-Acyl-sn-glycero-3-phosphoethanolamine (n-C16:0) + H2O -> sn-Glycero-3-phosphoethanolamine + H+ + Hexadecanoate (n-C16:0)  (cytoplasm)
   Genes: ECD_03704

144. Lysophospholipase L2 (2-acylglycerophosphoethanolamine, n-C16:1) (LPLIPAL2E161)
   2-Acyl-sn-glycero-3-phosphoethanolamine (n-C16:1) + H2O -> sn-Glycero-3-phosphoethanolamine + H+ + Hexadecenoate (n-C16:1)  (cytoplasm)
   Genes: ECD_03704

145. Lysophospholipase L2 (2-acylglycerophosphoethanolamine, n-C18:0) (LPLIPAL2E180), EC 3.1.1.5
   2-Acyl-sn-glycero-3-phosphoethanolamine (n-C18:0) + H2O -> sn-Glycero-3-phosphoethanolamine + H+ + octadecanoate (n-C18:0)  (cytoplasm)
   Genes: ECD_03704

146. Lysophospholipase L2 (2-acylglycerophosphoethanolamine, n-C18:1) (LPLIPAL2E181)
   2-Acyl-sn-glycero-3-phosphoethanolamine (n-C18:1) + H2O -> sn-Glycero-3-phosphoethanolamine + H+ + octadecenoate (n-C18:1)  (cytoplasm)
   Genes: ECD_03704

147. Lysophospholipase L2 (2-acylglycerophosphoglycerol, n-C12:0) (LPLIPAL2G120)
   2-Acyl-sn-glycero-3-phosphoglycerol (n-C12:0) + H2O -> Dodecanoate (n-C12:0) + Glycerophosphoglycerol + H+  (cytoplasm)
   Genes: ECD_03704

148. Lysophospholipase L2 (2-acylglycerophosphoglycerol, n-C14:0) (LPLIPAL2G140)
   2-Acyl-sn-glycero-3-phosphoglycerol (n-C14:0) + H2O -> Glycerophosphoglycerol + H+ + tetradecanoate (n-C14:0)  (cytoplasm)
   Genes: ECD_03704

149. Lysophospholipase L2 (2-acylglycerophosphoglycerol, n-C14:1) (LPLIPAL2G141)
   2-Acyl-sn-glycero-3-phosphoglycerol (n-C14:1) + H2O -> Glycerophosphoglycerol + H+ + tetradecenoate (n-C14:1)  (cytoplasm)
   Genes: ECD_03704

150. Lysophospholipase L2 (2-acylglycerophosphoglycerol, n-C16:0) (LPLIPAL2G160)
   2-Acyl-sn-glycero-3-phosphoglycerol (n-C16:0) + H2O -> Glycerophosphoglycerol + H+ + Hexadecanoate (n-C16:0)  (cytoplasm)
   Genes: ECD_03704

151. Lysophospholipase L2 (2-acylglycerophosphoglycerol, n-C16:1) (LPLIPAL2G161)
   2-Acyl-sn-glycero-3-phosphoglycerol (n-C16:1) + H2O -> Glycerophosphoglycerol + H+ + Hexadecenoate (n-C16:1)  (cytoplasm)
   Genes: ECD_03704

152. Lysophospholipase L2 (2-acylglycerophosphoglycerol, n-C18:0) (LPLIPAL2G180)
   2-Acyl-sn-glycero-3-phosphoglycerol (n-C18:0) + H2O -> Glycerophosphoglycerol + H+ + octadecanoate (n-C18:0)  (cytoplasm)
   Genes: ECD_03704

153. Lysophospholipase L2 (2-acylglycerophosphoglycerol, n-C18:1) (LPLIPAL2G181)
   2-Acyl-sn-glycero-3-phosphoglycerol (n-C18:1) + H2O -> Glycerophosphoglycerol + H+ + octadecenoate (n-C18:1)  (cytoplasm)
   Genes: ECD_03704

154. phosphatidylglycerol phosphate phosphatase (periplasm, n-C14:0) (PGPP120pp), EC 3.1.3.27
   H2O + Phosphatidylglycerophosphate (didodecanoyl, n-C12:0) -> Phosphatidylglycerol (didodecanoyl, n-C12:0) + Phosphate  (periplasm)
   Genes: ECD_00366 or ECD_01255

155. cardiolipin synthase (periplasmic, n-C12:0) (CLPNS120pp)
   2 Phosphatidylglycerol (didodecanoyl, n-C12:0) <-> cardiolipin (tetradodecanoyl, n-C12:0) + Glycerol  (periplasm)
   Genes: ECD_00756 or ECD_01223

156. cardiolipin hydrolase (periplasm, n-C12:0) (CLPNH120pp)
   cardiolipin (tetradodecanoyl, n-C12:0) + H2O -> H+ + 1,2-didodecanoyl-sn-glycerol 3-phosphate + Phosphatidylglycerol (didodecanoyl, n-C12:0)  (periplasm)

157. Phosphatidate phosphatase (periplasmic, n-C12:0) (PAPA120pp)
   H2O + 1,2-didodecanoyl-sn-glycerol 3-phosphate -> 1,2-Diacyl-sn-glycerol (didodecanoyl, n-C12:0) + Phosphate  (periplasm)
   Genes: ECD_01255

158. Phospholipase A1 (phosphatidate, n-C12:0) (periplasm) (PLIPA1A120pp), EC 3.1.1.32
   H2O + 1,2-didodecanoyl-sn-glycerol 3-phosphate -> 2-dodecanoyl-sn-glycerol 3-phosphate + Dodecanoate (n-C12:0)  (periplasm)
   Genes: ECD_03700

159. Phospholipase A2 (phosphatidate, n-C12:0) (periplasm) (PLIPA2A120pp), EC 3.1.1.4
   H2O + 1,2-didodecanoyl-sn-glycerol 3-phosphate -> 1-dodecanoyl-sn-glycerol 3-phosphate + Dodecanoate (n-C12:0) + H+  (periplasm)
   Genes: ECD_03700

160. Lysophospholipase L1 (2-acylglycerophosphotidate, n-C12:0) (periplasm) (LPLIPAL1A120pp), EC 3.1.1.5
   1-dodecanoyl-sn-glycerol 3-phosphate + H2O -> Dodecanoate (n-C12:0) + Glycerol 3-phosphate + H+  (periplasm)
   Genes: ECD_00445

161. Phospholipase A1 (phosphatidylglycerol, n-C12:0) (periplasm) (PLIPA1G120pp)
   H2O + Phosphatidylglycerol (didodecanoyl, n-C12:0) -> 2-Acyl-sn-glycero-3-phosphoglycerol (n-C12:0) + Dodecanoate (n-C12:0) + H+  (periplasm)
   Genes: ECD_03700

162. Phospholipase A2 (phosphatidylglycerol, n-C12:0) (periplasm) (PLIPA2G120pp)
   H2O + Phosphatidylglycerol (didodecanoyl, n-C12:0) -> 1-Acyl-sn-glycero-3-phosphoglycerol (n-C12:0) + Dodecanoate (n-C12:0) + H+  (periplasm)
   Genes: ECD_03700

163. Lysophospholipase L1 (2-acylglycerophosphoglycerol, n-C12:0) (periplasm) (LPLIPAL1G120pp)
   1-Acyl-sn-glycero-3-phosphoglycerol (n-C12:0) + H2O -> Dodecanoate (n-C12:0) + Glycerophosphoglycerol + H+  (periplasm)
   Genes: ECD_00445

164. Glycerophosphodiester phosphodiesterase (Glycerophosphoglycerol) (GPDDA4pp), EC 3.1.4.46
   Glycerophosphoglycerol + H2O -> Glycerol 3-phosphate + Glycerol + H+  (periplasm)
   Genes: ECD_02165

165. cardiolipin synthase (periplasmic, n-C14:0) (CLPNS140pp)
   2 Phosphatidylglycerol (ditetradecanoyl, n-C14:0) <-> cardiolipin (tetratetradecanoyl, n-C14:0) + Glycerol  (periplasm)
   Genes: ECD_01223 or ECD_00756

166. cardiolipin hydrolase (periplasm, n-C14:0) (CLPNH140pp)
   cardiolipin (tetratetradecanoyl, n-C14:0) + H2O -> H+ + 1,2-ditetradecanoyl-sn-glycerol 3-phosphate + Phosphatidylglycerol (ditetradecanoyl, n-C14:0)  (periplasm)

167. Phosphatidate phosphatase (periplasmic, n-C14:0) (PAPA140pp)
   H2O + 1,2-ditetradecanoyl-sn-glycerol 3-phosphate -> 1,2-Diacyl-sn-glycerol (ditetradecanoyl, n-C14:0) + Phosphate  (periplasm)
   Genes: ECD_01255

168. Phospholipase A1 (phosphatidate, n-C14:0) (periplasm) (PLIPA1A140pp), EC 3.1.1.32
   H2O + 1,2-ditetradecanoyl-sn-glycerol 3-phosphate -> 2-tetradecanoyl-sn-glycerol 3-phosphate + tetradecanoate (n-C14:0)  (periplasm)
   Genes: ECD_03700

169. Phospholipase A2 (phosphatidate, n-C14:0) (periplasm) (PLIPA2A140pp), EC 3.1.1.4
   H2O + 1,2-ditetradecanoyl-sn-glycerol 3-phosphate -> 1-tetradecanoyl-sn-glycerol 3-phosphate + H+ + tetradecanoate (n-C14:0)  (periplasm)
   Genes: ECD_03700

170. Lysophospholipase L1 (2-acylglycerophosphotidate, n-C14:0) (periplasm) (LPLIPAL1A140pp), EC 3.1.1.5
   1-tetradecanoyl-sn-glycerol 3-phosphate + H2O -> Glycerol 3-phosphate + H+ + tetradecanoate (n-C14:0)  (periplasm)
   Genes: ECD_00445

171. Phospholipase A1 (phosphatidylglycerol, n-C14:0) (periplasm) (PLIPA1G140pp)
   H2O + Phosphatidylglycerol (ditetradecanoyl, n-C14:0) -> 2-Acyl-sn-glycero-3-phosphoglycerol (n-C14:0) + H+ + tetradecanoate (n-C14:0)  (periplasm)
   Genes: ECD_03700

172. Phospholipase A2 (phosphatidylglycerol, n-C14:0) (periplasm) (PLIPA2G140pp)
   H2O + Phosphatidylglycerol (ditetradecanoyl, n-C14:0) -> 1-Acyl-sn-glycero-3-phosphoglycerol (n-C14:0) + H+ + tetradecanoate (n-C14:0)  (periplasm)
   Genes: ECD_03700

173. Lysophospholipase L1 (2-acylglycerophosphoglycerol, n-C14:0) (periplasm) (LPLIPAL1G140pp)
   1-Acyl-sn-glycero-3-phosphoglycerol (n-C14:0) + H2O -> Glycerophosphoglycerol + H+ + tetradecanoate (n-C14:0)  (periplasm)
   Genes: ECD_00445

174. cardiolipin synthase (periplasmic, n-C14:1) (CLPNS141pp)
   2 Phosphatidylglycerol (ditetradec-7-enoyl, n-C14:1) <-> cardiolipin (tetratetradec-7-enoyl, n-C14:1) + Glycerol  (periplasm)
   Genes: ECD_00756 or ECD_01223

175. cardiolipin hydrolase (periplasm, n-C14:1) (CLPNH141pp)
   cardiolipin (tetratetradec-7-enoyl, n-C14:1) + H2O -> H+ + 1,2-ditetradec-7-enoyl-sn-glycerol 3-phosphate + Phosphatidylglycerol (ditetradec-7-enoyl, n-C14:1)  (periplasm)

176. Phosphatidate phosphatase (periplasmic, n-C14:1) (PAPA141pp)
   H2O + 1,2-ditetradec-7-enoyl-sn-glycerol 3-phosphate -> 1,2-Diacyl-sn-glycerol (ditetradec-7-enoyl, n-C14:1) + Phosphate  (periplasm)
   Genes: ECD_01255

177. Phospholipase A1 (phosphatidate, n-C14:1) (periplasm) (PLIPA1A141pp), EC 3.1.1.32
   H2O + 1,2-ditetradec-7-enoyl-sn-glycerol 3-phosphate -> 2-tetradec-7-enoyl-sn-glycerol 3-phosphate + tetradecenoate (n-C14:1)  (periplasm)
   Genes: ECD_03700

178. Phospholipase A2 (phosphatidate, n-C14:1) (periplasm) (PLIPA2A141pp), EC 3.1.1.4
   H2O + 1,2-ditetradec-7-enoyl-sn-glycerol 3-phosphate -> 1-tetradec-7-enoyl-sn-glycerol 3-phosphate + H+ + tetradecenoate (n-C14:1)  (periplasm)
   Genes: ECD_03700

179. Lysophospholipase L1 (2-acylglycerophosphotidate, n-C14:1) (periplasm) (LPLIPAL1A141pp), EC 3.1.1.5
   1-tetradec-7-enoyl-sn-glycerol 3-phosphate + H2O -> Glycerol 3-phosphate + H+ + tetradecenoate (n-C14:1)  (periplasm)
   Genes: ECD_00445

180. Phospholipase A1 (phosphatidylglycerol, n-C14:1) (periplasm) (PLIPA1G141pp)
   H2O + Phosphatidylglycerol (ditetradec-7-enoyl, n-C14:1) -> 2-Acyl-sn-glycero-3-phosphoglycerol (n-C14:1) + H+ + tetradecenoate (n-C14:1)  (periplasm)
   Genes: ECD_03700

181. Phospholipase A2 (phosphatidylglycerol, n-C14:1) (periplasm) (PLIPA2G141pp)
   H2O + Phosphatidylglycerol (ditetradec-7-enoyl, n-C14:1) -> 1-Acyl-sn-glycero-3-phosphoglycerol (n-C14:1) + H+ + tetradecenoate (n-C14:1)  (periplasm)
   Genes: ECD_03700

182. Lysophospholipase L1 (2-acylglycerophosphoglycerol, n-C14:1) (periplasm) (LPLIPAL1G141pp)
   1-Acyl-sn-glycero-3-phosphoglycerol (n-C14:1) + H2O -> Glycerophosphoglycerol + H+ + tetradecenoate (n-C14:1)  (periplasm)
   Genes: ECD_00445

183. cardiolipin synthase (periplasmic, n-C16:0) (CLPNS160pp)
   2 Phosphatidylglycerol (dihexadecanoyl, n-C16:0) <-> cardiolipin (tetrahexadecanoyl, n-C16:0) + Glycerol  (periplasm)
   Genes: ECD_00756 or ECD_01223

184. cardiolipin hydrolase (periplasm, n-C16:0) (CLPNH160pp)
   cardiolipin (tetrahexadecanoyl, n-C16:0) + H2O -> H+ + 1,2-dihexadecanoyl-sn-glycerol 3-phosphate + Phosphatidylglycerol (dihexadecanoyl, n-C16:0)  (periplasm)

185. Phosphatidate phosphatase (periplasmic, n-C16:0) (PAPA160pp), EC 3.1.3.4
   H2O + 1,2-dihexadecanoyl-sn-glycerol 3-phosphate -> 1,2-Diacyl-sn-glycerol (dihexadecanoyl, n-C16:0) + Phosphate  (periplasm)
   Genes: ECD_01255

186. Phospholipase A1 (phosphatidate, n-C16:0) (periplasm) (PLIPA1A160pp), EC 3.1.1.32
   H2O + 1,2-dihexadecanoyl-sn-glycerol 3-phosphate -> 2-hexadecanoyl-sn-glycerol 3-phosphate + Hexadecanoate (n-C16:0)  (periplasm)
   Genes: ECD_03700

187. Phospholipase A2 (phosphatidate, n-C16:0) (periplasm) (PLIPA2A160pp), EC 3.1.1.4
   H2O + 1,2-dihexadecanoyl-sn-glycerol 3-phosphate -> 1-hexadecanoyl-sn-glycerol 3-phosphate + H+ + Hexadecanoate (n-C16:0)  (periplasm)
   Genes: ECD_03700

188. Lysophospholipase L1 (2-acylglycerophosphotidate, n-C16:0) (periplasm) (LPLIPAL1A160pp), EC 3.1.1.5
   1-hexadecanoyl-sn-glycerol 3-phosphate + H2O -> Glycerol 3-phosphate + H+ + Hexadecanoate (n-C16:0)  (periplasm)
   Genes: ECD_00445

189. Phospholipase A1 (phosphatidylglycerol, n-C16:0) (periplasm) (PLIPA1G160pp)
   H2O + Phosphatidylglycerol (dihexadecanoyl, n-C16:0) -> 2-Acyl-sn-glycero-3-phosphoglycerol (n-C16:0) + H+ + Hexadecanoate (n-C16:0)  (periplasm)
   Genes: ECD_03700

190. Phospholipase A2 (phosphatidylglycerol, n-C16:0) (periplasm) (PLIPA2G160pp)
   H2O + Phosphatidylglycerol (dihexadecanoyl, n-C16:0) -> 1-Acyl-sn-glycero-3-phosphoglycerol (n-C16:0) + H+ + Hexadecanoate (n-C16:0)  (periplasm)
   Genes: ECD_03700

191. Lysophospholipase L1 (2-acylglycerophosphoglycerol, n-C16:0) (periplasm) (LPLIPAL1G160pp)
   1-Acyl-sn-glycero-3-phosphoglycerol (n-C16:0) + H2O -> Glycerophosphoglycerol + H+ + Hexadecanoate (n-C16:0)  (periplasm)
   Genes: ECD_00445

192. cardiolipin synthase (periplasmic, n-C16:1) (CLPNS161pp)
   2 Phosphatidylglycerol (dihexadec-9-enoyl, n-C16:1) <-> cardiolipin (tetrahexadec-9-enoyl, n-C16:1) + Glycerol  (periplasm)
   Genes: ECD_01223 or ECD_00756

193. cardiolipin hydrolase (periplasm, n-C16:1) (CLPNH161pp)
   cardiolipin (tetrahexadec-9-enoyl, n-C16:1) + H2O -> H+ + 1,2-dihexadec-9-enoyl-sn-glycerol 3-phosphate + Phosphatidylglycerol (dihexadec-9-enoyl, n-C16:1)  (periplasm)

194. Phosphatidate phosphatase (periplasmic, n-C16:1) (PAPA161pp)
   H2O + 1,2-dihexadec-9-enoyl-sn-glycerol 3-phosphate -> 1,2-Diacyl-sn-glycerol (dihexadec-9-enoyl, n-C16:1) + Phosphate  (periplasm)
   Genes: ECD_01255

195. Phospholipase A1 (phosphatidate, n-C16:1) (periplasm) (PLIPA1A161pp)
   H2O + 1,2-dihexadec-9-enoyl-sn-glycerol 3-phosphate -> 2-hexadec-9-enoyl-sn-glycerol 3-phosphate + Hexadecenoate (n-C16:1)  (periplasm)
   Genes: ECD_03700

196. Phospholipase A2 (phosphatidate, n-C16:1) (periplasm) (PLIPA2A161pp)
   H2O + 1,2-dihexadec-9-enoyl-sn-glycerol 3-phosphate -> 1-hexadec-9-enoyl-sn-glycerol 3-phosphate + H+ + Hexadecenoate (n-C16:1)  (periplasm)
   Genes: ECD_03700

197. Lysophospholipase L1 (2-acylglycerophosphotidate, n-C16:1) (periplasm) (LPLIPAL1A161pp)
   1-hexadec-9-enoyl-sn-glycerol 3-phosphate + H2O -> Glycerol 3-phosphate + H+ + Hexadecenoate (n-C16:1)  (periplasm)
   Genes: ECD_00445

198. Phospholipase A1 (phosphatidylglycerol, n-C16:1) (periplasm) (PLIPA1G161pp)
   H2O + Phosphatidylglycerol (dihexadec-9-enoyl, n-C16:1) -> 2-Acyl-sn-glycero-3-phosphoglycerol (n-C16:1) + H+ + Hexadecenoate (n-C16:1)  (periplasm)
   Genes: ECD_03700

199. Phospholipase A2 (phosphatidylglycerol, n-C16:1) (periplasm) (PLIPA2G161pp)
   H2O + Phosphatidylglycerol (dihexadec-9-enoyl, n-C16:1) -> 1-Acyl-sn-glycero-3-phosphoglycerol (n-C16:1) + H+ + Hexadecenoate (n-C16:1)  (periplasm)
   Genes: ECD_03700

200. Lysophospholipase L1 (2-acylglycerophosphoglycerol, n-C16:1) (periplasm) (LPLIPAL1G161pp)
   1-Acyl-sn-glycero-3-phosphoglycerol (n-C16:1) + H2O -> Glycerophosphoglycerol + H+ + Hexadecenoate (n-C16:1)  (periplasm)
   Genes: ECD_00445

201. cardiolipin synthase (periplasmic, n-C18:0) (CLPNS180pp)
   2 Phosphatidylglycerol (dioctadecanoyl, n-C18:0) <-> cardiolipin (tetraoctadecanoyl, n-C18:0) + Glycerol  (periplasm)
   Genes: ECD_00756 or ECD_01223

202. cardiolipin hydrolase (periplasm, n-C18:0) (CLPNH180pp)
   cardiolipin (tetraoctadecanoyl, n-C18:0) + H2O -> H+ + 1,2-dioctadecanoyl-sn-glycerol 3-phosphate + Phosphatidylglycerol (dioctadecanoyl, n-C18:0)  (periplasm)

203. Phosphatidate phosphatase (periplasmic, n-C18:0) (PAPA180pp)
   H2O + 1,2-dioctadecanoyl-sn-glycerol 3-phosphate -> 1,2-Diacyl-sn-glycerol (dioctadecanoyl, n-C18:0) + Phosphate  (periplasm)
   Genes: ECD_01255

204. Phospholipase A1 (phosphatidate, n-C18:0) (periplasm) (PLIPA1A180pp), EC 3.1.1.32
   H2O + 1,2-dioctadecanoyl-sn-glycerol 3-phosphate -> 2-octadecanoyl-sn-glycerol 3-phosphate + octadecanoate (n-C18:0)  (periplasm)
   Genes: ECD_03700

205. Phospholipase A2 (phosphatidate, n-C18:0) (periplasm) (PLIPA2A180pp), EC 3.1.1.4
   H2O + 1,2-dioctadecanoyl-sn-glycerol 3-phosphate -> 1-octadecanoyl-sn-glycerol 3-phosphate + H+ + octadecanoate (n-C18:0)  (periplasm)
   Genes: ECD_03700

206. Lysophospholipase L1 (2-acylglycerophosphotidate, n-C18:0) (periplasm) (LPLIPAL1A180pp), EC 3.1.1.5
   1-octadecanoyl-sn-glycerol 3-phosphate + H2O -> Glycerol 3-phosphate + H+ + octadecanoate (n-C18:0)  (periplasm)
   Genes: ECD_00445

207. Phospholipase A1 (phosphatidylglycerol, n-C18:0) (periplasm) (PLIPA1G180pp)
   H2O + Phosphatidylglycerol (dioctadecanoyl, n-C18:0) -> 2-Acyl-sn-glycero-3-phosphoglycerol (n-C18:0) + H+ + octadecanoate (n-C18:0)  (periplasm)
   Genes: ECD_03700

208. Phospholipase A2 (phosphatidylglycerol, n-C18:0) (periplasm) (PLIPA2G180pp)
   H2O + Phosphatidylglycerol (dioctadecanoyl, n-C18:0) -> 1-Acyl-sn-glycero-3-phosphoglycerol (n-C18:0) + H+ + octadecanoate (n-C18:0)  (periplasm)
   Genes: ECD_03700

209. Lysophospholipase L1 (2-acylglycerophosphoglycerol, n-C18:0) (periplasm) (LPLIPAL1G180pp)
   1-Acyl-sn-glycero-3-phosphoglycerol (n-C18:0) + H2O -> Glycerophosphoglycerol + H+ + octadecanoate (n-C18:0)  (periplasm)
   Genes: ECD_00445

210. cardiolipin synthase (periplasmic, n-C18:1) (CLPNS181pp)
   2 Phosphatidylglycerol (dioctadec-11-enoyl, n-C18:1) <-> cardiolipin (tetraoctadec-11-enoyl, n-C18:1) + Glycerol  (periplasm)
   Genes: ECD_00756 or ECD_01223

211. cardiolipin hydrolase (periplasm, n-C18:1) (CLPNH181pp)
   cardiolipin (tetraoctadec-11-enoyl, n-C18:1) + H2O -> H+ + 1,2-dioctadec-11-enoyl-sn-glycerol 3-phosphate + Phosphatidylglycerol (dioctadec-11-enoyl, n-C18:1)  (periplasm)

212. Phosphatidate phosphatase (periplasmic, n-C18:1) (PAPA181pp)
   H2O + 1,2-dioctadec-11-enoyl-sn-glycerol 3-phosphate -> 1,2-Diacyl-sn-glycerol (dioctadec-11-enoyl, n-C18:1) + Phosphate  (periplasm)
   Genes: ECD_01255

213. Phospholipase A1 (phosphatidate, n-C18:1) (periplasm) (PLIPA1A181pp)
   H2O + 1,2-dioctadec-11-enoyl-sn-glycerol 3-phosphate -> 2-octadec-11-enoyl-sn-glycerol 3-phosphate + octadecenoate (n-C18:1)  (periplasm)
   Genes: ECD_03700

214. Phospholipase A2 (phosphatidate, n-C18:1) (periplasm) (PLIPA2A181pp)
   H2O + 1,2-dioctadec-11-enoyl-sn-glycerol 3-phosphate -> 1-octadec-11-enoyl-sn-glycerol 3-phosphate + H+ + octadecenoate (n-C18:1)  (periplasm)
   Genes: ECD_03700

215. Lysophospholipase L1 (2-acylglycerophosphotidate, n-C18:1) (periplasm) (LPLIPAL1A181pp)
   1-octadec-11-enoyl-sn-glycerol 3-phosphate + H2O -> Glycerol 3-phosphate + H+ + octadecenoate (n-C18:1)  (periplasm)
   Genes: ECD_00445

216. Phospholipase A1 (phosphatidylglycerol, n-C18:1) (periplasm) (PLIPA1G181pp)
   H2O + Phosphatidylglycerol (dioctadec-11-enoyl, n-C18:1) -> 2-Acyl-sn-glycero-3-phosphoglycerol (n-C18:1) + H+ + octadecenoate (n-C18:1)  (periplasm)
   Genes: ECD_03700

217. Phospholipase A2 (phosphatidylglycerol, n-C18:1) (periplasm) (PLIPA2G181pp)
   H2O + Phosphatidylglycerol (dioctadec-11-enoyl, n-C18:1) -> 1-Acyl-sn-glycero-3-phosphoglycerol (n-C18:1) + H+ + octadecenoate (n-C18:1)  (periplasm)
   Genes: ECD_03700

218. Lysophospholipase L1 (2-acylglycerophosphoglycerol, n-C18:1) (periplasm) (LPLIPAL1G181pp)
   1-Acyl-sn-glycero-3-phosphoglycerol (n-C18:1) + H2O -> Glycerophosphoglycerol + H+ + octadecenoate (n-C18:1)  (periplasm)
   Genes: ECD_00445

219. phosphatidylglycerol phosphate phosphatase (periplasm, n-C14:0) (PGPP140pp)
   H2O + Phosphatidylglycerophosphate (ditetradecanoyl, n-C14:0) -> Phosphatidylglycerol (ditetradecanoyl, n-C14:0) + Phosphate  (periplasm)
   Genes: ECD_00366 or ECD_01255

220. phosphatidylglycerol phosphate phosphatase (periplasm, n-C14:1) (PGPP141pp)
   H2O + Phosphatidylglycerophosphate (ditetradec-7-enoyl, n-C14:1) -> Phosphatidylglycerol (ditetradec-7-enoyl, n-C14:1) + Phosphate  (periplasm)
   Genes: ECD_00366 or ECD_01255

221. phosphatidylglycerol phosphate phosphatase (periplasm, n-C16:0) (PGPP160pp), EC 3.1.3.27
   H2O + Phosphatidylglycerophosphate (dihexadecanoyl, n-C16:0) -> Phosphatidylglycerol (dihexadecanoyl, n-C16:0) + Phosphate  (periplasm)
   Genes: ECD_00366 or ECD_01255

222. phosphatidylglycerol phosphate phosphatase (periplasm, n-C16:1) (PGPP161pp), EC 3.1.3.27
   H2O + Phosphatidylglycerophosphate (dihexadec-9-enoyl, n-C16:1) -> Phosphatidylglycerol (dihexadec-9-enoyl, n-C16:1) + Phosphate  (periplasm)
   Genes: ECD_00366 or ECD_01255

223. phosphatidylglycerol phosphate phosphatase (periplasm, n-C18:0) (PGPP180pp), EC 3.1.3.27
   H2O + Phosphatidylglycerophosphate (dioctadecanoyl, n-C18:0) -> Phosphatidylglycerol (dioctadecanoyl, n-C18:0) + Phosphate  (periplasm)
   Genes: ECD_00366 or ECD_01255

224. phosphatidylglycerol phosphate phosphatase (periplasm, n-C18:1) (PGPP181pp), EC 3.1.3.27
   H2O + Phosphatidylglycerophosphate (dioctadec-11-enoyl, n-C18:1) -> Phosphatidylglycerol (dioctadec-11-enoyl, n-C18:1) + Phosphate  (periplasm)
   Genes: ECD_00366 or ECD_01255

225. Phospholipase A1 (phosphatidylethanolamine, n-C12:0) (periplasm) (PLIPA1E120pp)
   H2O + phosphatidylethanolamine (didodecanoyl, n-C12:0) -> 2-Acyl-sn-glycero-3-phosphoethanolamine (n-C12:0) + Dodecanoate (n-C12:0) + H+  (periplasm)
   Genes: ECD_03700

226. Phospholipase A1 (phosphatidylethanolamine, n-C14:0) (periplasm) (PLIPA1E140pp)
   H2O + phosphatidylethanolamine (ditetradecanoyl, n-C14:0) -> 2-Acyl-sn-glycero-3-phosphoethanolamine (n-C14:0) + H+ + tetradecanoate (n-C14:0)  (periplasm)
   Genes: ECD_03700

227. Phospholipase A1 (phosphatidylethanolamine, n-C14:1) (periplasm) (PLIPA1E141pp)
   H2O + phosphatidylethanolamine (ditetradec-7-enoyl, n-C14:1) -> 2-Acyl-sn-glycero-3-phosphoethanolamine (n-C14:1) + H+ + tetradecenoate (n-C14:1)  (periplasm)
   Genes: ECD_03700

228. Phospholipase A1 (phosphatidylethanolamine, n-C16:0) (periplasm) (PLIPA1E160pp), EC 3.1.1.32
   H2O + phosphatidylethanolamine (dihexadecanoyl, n-C16:0) -> 2-Acyl-sn-glycero-3-phosphoethanolamine (n-C16:0) + H+ + Hexadecanoate (n-C16:0)  (periplasm)
   Genes: ECD_03700

229. Phospholipase A1 (phosphatidylethanolamine, n-C16:1) (periplasm) (PLIPA1E161pp)
   H2O + phosphatidylethanolamine (dihexadec-9enoyl, n-C16:1) -> 2-Acyl-sn-glycero-3-phosphoethanolamine (n-C16:1) + H+ + Hexadecenoate (n-C16:1)  (periplasm)
   Genes: ECD_03700

230. Phospholipase A1 (phosphatidylethanolamine, n-C18:0) (periplasm) (PLIPA1E180pp), EC 3.1.1.32
   H2O + phosphatidylethanolamine (dioctadecanoyl, n-C18:0) -> 2-Acyl-sn-glycero-3-phosphoethanolamine (n-C18:0) + H+ + octadecanoate (n-C18:0)  (periplasm)
   Genes: ECD_03700

231. Phospholipase A1 (phosphatidylethanolamine, n-C18:1) (periplasm) (PLIPA1E181pp)
   H2O + phosphatidylethanolamine (dioctadec-11-enoyl, n-C18:1) -> 2-Acyl-sn-glycero-3-phosphoethanolamine (n-C18:1) + H+ + octadecenoate (n-C18:1)  (periplasm)
   Genes: ECD_03700

232. Phospholipase A2 (phosphatidylethanolamine, n-C12:0) (periplasm) (PLIPA2E120pp)
   H2O + phosphatidylethanolamine (didodecanoyl, n-C12:0) -> 1-Acyl-sn-glycero-3-phosphoethanolamine (n-C12:0) + Dodecanoate (n-C12:0) + H+  (periplasm)
   Genes: ECD_03700

233. Lysophospholipase L1 (2-acylglycerophosphoethanolamine, n-C12:0) (periplasm) (LPLIPAL1E120pp)
   1-Acyl-sn-glycero-3-phosphoethanolamine (n-C12:0) + H2O -> Dodecanoate (n-C12:0) + sn-Glycero-3-phosphoethanolamine + H+  (periplasm)
   Genes: ECD_00445

234. Glycerophosphodiester phosphodiesterase (Glycerophosphoethanolamine) (GPDDA2pp), EC 3.1.4.2, 3.1.4.46
   sn-Glycero-3-phosphoethanolamine + H2O -> Ethanolamine + Glycerol 3-phosphate + H+  (periplasm)
   Genes: ECD_02165

235. Phospholipase A2 (phosphatidylethanolamine, n-C14:0) (periplasm) (PLIPA2E140pp)
   H2O + phosphatidylethanolamine (ditetradecanoyl, n-C14:0) -> 1-Acyl-sn-glycero-3-phosphoethanolamine (n-C14:0) + H+ + tetradecanoate (n-C14:0)  (periplasm)
   Genes: ECD_03700

236. Lysophospholipase L1 (2-acylglycerophosphoethanolamine, n-C14:0) (periplasm) (LPLIPAL1E140pp)
   1-Acyl-sn-glycero-3-phosphoethanolamine (n-C14:0) + H2O -> sn-Glycero-3-phosphoethanolamine + H+ + tetradecanoate (n-C14:0)  (periplasm)
   Genes: ECD_00445

237. Phospholipase A2 (phosphatidylethanolamine, n-C14:1) (periplasm) (PLIPA2E141pp)
   H2O + phosphatidylethanolamine (ditetradec-7-enoyl, n-C14:1) -> 1-Acyl-sn-glycero-3-phosphoethanolamine (n-C14:1) + H+ + tetradecenoate (n-C14:1)  (periplasm)
   Genes: ECD_03700

238. Lysophospholipase L1 (2-acylglycerophosphoethanolamine, n-C14:1) (periplasm) (LPLIPAL1E141pp)
   1-Acyl-sn-glycero-3-phosphoethanolamine (n-C14:1) + H2O -> sn-Glycero-3-phosphoethanolamine + H+ + tetradecenoate (n-C14:1)  (periplasm)
   Genes: ECD_00445

239. Phospholipase A2 (phosphatidylethanolamine, n-C16:0) (periplasm) (PLIPA2E160pp)
   H2O + phosphatidylethanolamine (dihexadecanoyl, n-C16:0) -> 1-Acyl-sn-glycero-3-phosphoethanolamine (n-C16:0) + H+ + Hexadecanoate (n-C16:0)  (periplasm)
   Genes: ECD_03700

240. Lysophospholipase L1 (2-acylglycerophosphoethanolamine, n-C16:0) (periplasm) (LPLIPAL1E160pp)
   1-Acyl-sn-glycero-3-phosphoethanolamine (n-C16:0) + H2O -> sn-Glycero-3-phosphoethanolamine + H+ + Hexadecanoate (n-C16:0)  (periplasm)
   Genes: ECD_00445

241. Phospholipase A2 (phosphatidylethanolamine, n-C16:1) (periplasm) (PLIPA2E161pp)
   H2O + phosphatidylethanolamine (dihexadec-9enoyl, n-C16:1) -> 1-Acyl-sn-glycero-3-phosphoethanolamine (n-C16:1) + H+ + Hexadecenoate (n-C16:1)  (periplasm)
   Genes: ECD_03700

242. Lysophospholipase L1 (2-acylglycerophosphoethanolamine, n-C16:1) (periplasm) (LPLIPAL1E161pp)
   1-Acyl-sn-glycero-3-phosphoethanolamine (n-C16:1) + H2O -> sn-Glycero-3-phosphoethanolamine + H+ + Hexadecenoate (n-C16:1)  (periplasm)
   Genes: ECD_00445

243. Phospholipase A2 (phosphatidylethanolamine, n-C18:0) (periplasm) (PLIPA2E180pp)
   H2O + phosphatidylethanolamine (dioctadecanoyl, n-C18:0) -> 1-Acyl-sn-glycero-3-phosphoethanolamine (n-C18:0) + H+ + octadecanoate (n-C18:0)  (periplasm)
   Genes: ECD_03700

244. Lysophospholipase L1 (2-acylglycerophosphoethanolamine, n-C18:0) (periplasm) (LPLIPAL1E180pp)
   1-Acyl-sn-glycero-3-phosphoethanolamine (n-C18:0) + H2O -> sn-Glycero-3-phosphoethanolamine + H+ + octadecanoate (n-C18:0)  (periplasm)
   Genes: ECD_00445

245. Phospholipase A2 (phosphatidylethanolamine, n-C18:1) (periplasm) (PLIPA2E181pp)
   H2O + phosphatidylethanolamine (dioctadec-11-enoyl, n-C18:1) -> 1-Acyl-sn-glycero-3-phosphoethanolamine (n-C18:1) + H+ + octadecenoate (n-C18:1)  (periplasm)
   Genes: ECD_03700

246. Lysophospholipase L1 (2-acylglycerophosphoethanolamine, n-C18:1) (periplasm) (LPLIPAL1E181pp)
   1-Acyl-sn-glycero-3-phosphoethanolamine (n-C18:1) + H2O -> sn-Glycero-3-phosphoethanolamine + H+ + octadecenoate (n-C18:1)  (periplasm)
   Genes: ECD_00445